Methionine Metabolism in Saccharomyces cerevisiae S288C
Subsystem of Results_151015_negative_control_0.25_iMM904_NADcorrected_1127_FTHFLm_YPD_g_m_n_c (tlawrence3/Tasmanian-Devil), a genome-scale metabolic model of Saccharomyces cerevisiae S288C. It holds 6 reactions and 7 genes.
The model file names no subsystems; reactions are grouped by the subsystem or pathway that their identifiers have in BiGG, VMH, KEGG or MetaCyc, so a group may be only a fragment of its pathway.

1. Cystathione b lyase  peroxisomal, EC 4.4.1.8
   L_Cystathionine → L_Homocysteine + Pyruvate  (peroxisome)
   Genes: STR3

2. O-succinylhomoserine lyase (L-cysteine), EC 2.5.1.48
   L_Cysteine + O Succinyl L homoserine → L_Cystathionine + Succinate  (cytosol)

3. Adenosylhomocysteinase, EC 3.3.1.1
   S Adenosyl L homocysteine → Adenosine + L_Homocysteine  (cytosol)
   Genes: SAH1

4. Cystathionine beta synthase, EC 4.2.1.22
   L_Homocysteine + L_Serine → L_Cystathionine  (cytosol)
   Genes: CYS4

5. Homocysteine S-methyltransferase, EC 2.1.1, 2.1.1.10
   S Adenosyl L methionine + L_Homocysteine → S Adenosyl L homocysteine + L_Methionine  (cytosol)
   Genes: SAM4 or MHT1

6. Methionine adenosyltransferase, EC 2.5.1.6
   AMP + L_Methionine → S Adenosyl L methionine  (cytosol)
   Genes: SAM2 or SAM1

Genes: SAH1, STR3, CYS4, SAM4, MHT1, SAM2, SAM1